P3_A12 (Mvgnu/glyclact): Alternate Carbon Metabolism
Organism: an organism or community that the file does not name
75 reactions and 57 genes.
The model file names no subsystems; reactions are grouped by the subsystem or pathway that their identifiers have in BiGG, VMH, KEGG or MetaCyc, so a group may be only a fragment of its pathway.

- 1,4-alpha-D-glucan -> Maltohexaose in the cytosol. Alpha-amylase, encoded by GMKJHAEL_01244.
- Maltohexaose + Phosphate <-> D-Glucose 1-phosphate + Maltopentaose in the cytosol. Maltodextrin phosphorylase (maltohexaose) (EC 2.4.1.1), no gene assigned.
- Maltopentaose + Phosphate <-> D-Glucose 1-phosphate + Maltotetraose in the cytosol. Maltodextrin phosphorylase (maltopentaose) (EC 2.4.1.1), no gene assigned.
- D-Glucose 1-phosphate <-> D-Glucose 6-phosphate in the cytosol. Phosphoglucomutase (EC 5.4.2.2, 5.4.2.5, 5.4.2.8), encoded by GMKJHAEL_00054 or GMKJHAEL_01518.
- Alpha-D-Galactose 1-phosphate + UDPglucose <-> D-Glucose 1-phosphate + UDPgalactose in the cytosol. UDPglucose--hexose-1-phosphate uridylyltransferase (EC 2.7.7.12), encoded by GMKJHAEL_01429.
- UDPglucose <-> UDPgalactose in the cytosol. UDPglucose 4-epimerase (EC 5.1.3.2), encoded by GMKJHAEL_01036.
- H2O + Maltotetraose -> D-Glucose + Maltotriose in the cytosol. Maltodextrin glucosidase (maltotetraose), no gene assigned.
- D-Glucose <-> D-Fructose in the cytosol. Xylose isomerase (EC 5.3.1.5), encoded by GMKJHAEL_01778.
- ATP + D-Fructose -> ADP + D-Fructose 6-phosphate + H+ in the cytosol. Hexokinase (D-fructose:ATP) (EC 2.7.1.1, 2.7.1.4), encoded by GMKJHAEL_01756.
- D-Fructose 6-phosphate + H2O -> D-Fructose + Phosphate in the cytosol. D-fructose 6-phosphate phosphatase, encoded by GMKJHAEL_00742 or GMKJHAEL_01304.
- D-Mannitol 1-phosphate + Nicotinamide adenine dinucleotide <-> D-Fructose 6-phosphate + H+ + Nicotinamide adenine dinucleotide - reduced in the cytosol. Mannitol-1-phosphate 5-dehydrogenase (EC 1.1.1.17), encoded by GMKJHAEL_00521.
- D-Mannose 6-phosphate <-> D-Fructose 6-phosphate in the cytosol. Mannose-6-phosphate isomerase (EC 5.3.1.8), encoded by GMKJHAEL_01491.
- Nicotinamide adenine dinucleotide + D-Sorbitol 6-phosphate <-> D-Fructose 6-phosphate + H+ + Nicotinamide adenine dinucleotide - reduced in the cytosol. Sorbitol-6-phosphate dehydrogenase (EC 1.1.1.140), no gene assigned.
- H2O + Maltotriose -> D-Glucose + Maltose in the cytosol. Maltodextrin glucosidase (maltotriose) (EC 3.2.1.20), no gene assigned.
- Arbutin 6-phosphate + H2O -> D-Glucose 6-phosphate + Hydroquinone in the cytosol. Arbutin 6-phosphate glucohydrolase (EC 3.2.1.86), encoded by GMKJHAEL_00063 or GMKJHAEL_01728.
- N-acetylmuramate 6-phosphate + H2O -> N-Acetyl-D-glucosamine 6-phosphate + D-Lactate in the cytosol. N-acetylmuramate 6-phosphate hydrolase (EC 4.2.1.126), encoded by GMKJHAEL_00687.
- N-Acetyl-D-glucosamine 6-phosphate + H2O -> Acetate + D-Glucosamine 6-phosphate in the cytosol. N-acetylglucosamine-6-phosphate deacetylase (EC 3.5.1.25), encoded by GMKJHAEL_01337.
- D-Glucosamine 6-phosphate + H2O -> D-Fructose 6-phosphate + Ammonium in the cytosol. Glucosamine-6-phosphate deaminase (EC 3.5.99.6), encoded by GMKJHAEL_01842 or GMKJHAEL_02183.
- N-Acetyl-D-mannosamine 6-phosphate <-> N-Acetyl-D-glucosamine 6-phosphate in the cytosol. N-acetylmannosamine 6-phosphate epimerase (EC 5.1.3.9), encoded by GMKJHAEL_00638.
- D-Glyceraldehyde + H+ + Nicotinamide adenine dinucleotide - reduced <-> Glycerol + Nicotinamide adenine dinucleotide in the cytosol. Alcohol dehydrogenase (glycerol) (EC 1.1.1.21, 1.1.1.72), encoded by GMKJHAEL_01813.
- Glycerol + Nicotinamide adenine dinucleotide -> Dihydroxyacetone + H+ + Nicotinamide adenine dinucleotide - reduced in the cytosol. Glycerol dehydrogenase (EC 1.1.1.6), encoded by GMKJHAEL_01822.
- Dihydroxyacetone + Phosphoenolpyruvate -> Dihydroxyacetone phosphate + Pyruvate in the cytosol. Dihydroxyacetone phosphotransferase (EC 2.7.1.121), encoded by GMKJHAEL_00240 or (GMKJHAEL_00238 and GMKJHAEL_00239 and GMKJHAEL_00242 and GMKJHAEL_00450 and GMKJHAEL_00451).
- Dihydroxyacetone phosphate + H2O -> Dihydroxyacetone + Phosphate in the cytosol. Alkaline phosphatase (EC 3.1.3.1, 3.1.3.2), encoded by GMKJHAEL_02161.
- Glycerol 3-phosphate + Nicotinamide adenine dinucleotide phosphate <-> Dihydroxyacetone phosphate + H+ + Nicotinamide adenine dinucleotide phosphate - reduced in the cytosol. Glycerol-3-phosphate dehydrogenase (NADP) (EC 1.1.1.94), encoded by GMKJHAEL_01340.
- D-Tagatose 1,6-biphosphate <-> Dihydroxyacetone phosphate + Glyceraldehyde 3-phosphate in the cytosol. Tagatose-bisphosphate aldolase (EC 4.1.2.40), no gene assigned.
- ATP + Glycerol -> ADP + Glycerol 3-phosphate + H+ in the cytosol. Glycerol kinase (EC 2.7.1.30), encoded by GMKJHAEL_01239 or GMKJHAEL_01400.
- Glycerol 3-phosphate + H2O -> Glycerol + Phosphate in the cytosol. Glycerol-3-phosphatase (EC 3.1.3.2, 3.1.3.21), encoded by GMKJHAEL_01304 or GMKJHAEL_02019.
- D-Altronate -> 2-Dehydro-3-deoxy-D-gluconate + H2O in the cytosol. Altronate hydrolase (EC 4.2.1.7), encoded by GMKJHAEL_01553.
- 2-Dehydro-3-deoxy-D-gluconate + ATP -> 2-Dehydro-3-deoxy-D-gluconate 6-phosphate + ADP + H+ in the cytosol. 2-dehydro-3-deoxygluconokinase (EC 2.7.1.178, 2.7.1.45), encoded by GMKJHAEL_00796.
- L-ascorbate-6-phosphate + H2O -> 3-keto-L-gulonate-6-phosphate + H+ in the cytosol. L-ascorbate 6-phosphate lactonase (EC 3.1.1.-), no gene assigned.
- 3-keto-L-gulonate-6-phosphate + H+ -> CO2 + L-Xylulose 5-phosphate in the cytosol. 3-keto-L-gulonate 6-phosphate decarboxylase (EC 4.1.1.85), no gene assigned.
- L-Xylulose 5-phosphate -> L-Ribulose 5-phosphate in the cytosol. L-xylulose 5-phosphate 3-epimerase (EC 5.-.-.-, 5.1.3.22), no gene assigned.
- L-Ribulose 5-phosphate <-> D-Xylulose 5-phosphate in the cytosol. L-ribulose-phosphate 4-epimerase (EC 5.1.3.4), no gene assigned.
- 6-Phospho-beta-D-glucosyl-(1,4)-D-glucose + H2O -> D-Glucose 6-phosphate + D-Glucose in the cytosol. 6-phospho-beta-glucosidase, encoded by GMKJHAEL_00063 or GMKJHAEL_01441 or GMKJHAEL_01728.
- 2,5-diketo-D-gluconate + H+ + Nicotinamide adenine dinucleotide phosphate - reduced -> 2-Dehydro-L-gulonate + Nicotinamide adenine dinucleotide phosphate in the cytosol. 2,5-diketo-D-gluconate reductase, encoded by GMKJHAEL_02261.
- 2-Dehydro-L-gulonate + H+ + Nicotinamide adenine dinucleotide phosphate - reduced -> D-Gluconate + Nicotinamide adenine dinucleotide phosphate in the cytosol. 2-Dehydro-L-gulonate reductase to gluconate (NADPH), no gene assigned.
- ATP + Deoxyribose -> 2-Deoxy-D-ribose 5-phosphate + ADP + H+ in the cytosol. Deoxyribokinase (EC 2.7.1.15), encoded by GMKJHAEL_00808.
- 2-Deoxy-D-ribose 5-phosphate -> Acetaldehyde + Glyceraldehyde 3-phosphate in the cytosol. Deoxyribose-phosphate aldolase (EC 4.1.2.4), encoded by GMKJHAEL_01389.
- Acetaldehyde + H2O + Nicotinamide adenine dinucleotide phosphate -> Acetate + 2 H+ + Nicotinamide adenine dinucleotide phosphate - reduced in the cytosol. Aldehyde dehydrogenase (acetaldehyde, NADP) (EC 1.2.1.-, 1.2.1.4, 1.2.1.5), encoded by GMKJHAEL_00495.
- 2-Deoxy-D-ribose 1-phosphate <-> 2-Deoxy-D-ribose 5-phosphate in the cytosol. Phosphopentomutase 2 (deoxyribose) (EC 5.4.2.7), encoded by GMKJHAEL_01640.
- D-Fructose 1-phosphate + H2O -> D-Fructose + Phosphate in the cytosol. D-fructose 1-phosphate phosphatase, encoded by GMKJHAEL_00742 or GMKJHAEL_01304.
- H2O + Sucrose 6-phosphate -> D-Fructose + D-Glucose 6-phosphate in the cytosol. Beta-fructofuranosidase (EC 3.2.1.26), encoded by GMKJHAEL_02107.
- ATP + D-Fructose 1-phosphate -> ADP + D-Fructose 1,6-bisphosphate + H+ in the cytosol. Fructose-1-phosphate kinase (EC 2.7.1.56), encoded by GMKJHAEL_01611.
- Gamma-glutamyl-gamma aminobutyric acid + H2O -> 4-Aminobutanoate + L-Glutamate in the cytosol. Gamma-glutamyl-gamma-aminobutyric acid hydrolase (EC 3.5.1.94), encoded by GMKJHAEL_01146.
- ATP + L-Glutamate + Putrescine -> ADP + Gamma-glutamyl-putrescine + H+ + Phosphate in the cytosol. Gamma glutamyl putrescine synthase (EC 6.3.1.11), no gene assigned.
- Gamma-glutamyl-putrescine + H2O + O2 -> Gamma-glutamyl-gamma-butyraldehyde + Hydrogen peroxide + Ammonium in the cytosol. Gamma glutamyl putrescine oxidase, no gene assigned.
- Galactitol 1-phosphate + Nicotinamide adenine dinucleotide <-> H+ + Nicotinamide adenine dinucleotide - reduced + D-Tagatose 6-phosphate in the cytosol. Galactitol-1-phosphate dehydrogenase (EC 1.1.1.251), no gene assigned.
- ATP + D-Tagatose 6-phosphate -> ADP + H+ + D-Tagatose 1,6-biphosphate in the cytosol. Phosphofructokinase (EC 2.7.1.11, 2.7.1.144, 2.7.1.56), encoded by GMKJHAEL_01611.
- D-Glucuronate <-> D-Fructuronate in the cytosol. Glucuronate isomerase (D-glucuronate) (EC 5.3.1.12), encoded by GMKJHAEL_00797.
- D-Mannonate + Nicotinamide adenine dinucleotide <-> D-Fructuronate + H+ + Nicotinamide adenine dinucleotide - reduced in the cytosol. Mannonate oxidoreductase (EC 1.1.1.57), encoded by GMKJHAEL_00801.
- D-Galacturonate <-> D-Tagaturonate in the cytosol. Glucuronate isomerase (D-galacturonate) (EC 5.3.1.12), encoded by GMKJHAEL_00797.
- D-Altronate + Nicotinamide adenine dinucleotide <-> H+ + Nicotinamide adenine dinucleotide - reduced + D-Tagaturonate in the cytosol. Tagaturonate reductase (EC 1.1.1.58), encoded by GMKJHAEL_01554.
- H2O + Lactose -> D-Galactose + D-Glucose in the cytosol. B-galactosidase (EC 3.2.1.108, 3.2.1.23), encoded by GMKJHAEL_01037.
- H+ + L-Lactaldehyde + Nicotinamide adenine dinucleotide - reduced <-> (S)-Propane-1,2-diol + Nicotinamide adenine dinucleotide in the cytosol. Lacaldehyde reductase (S-propane-1,2-diol forming) (EC 1.1.1.77), no gene assigned.
- H2O + 2(alpha-D-Mannosyl-6-phosphate)-D-glycerate -> (R)-Glycerate + D-Mannose 6-phosphate in the cytosol. 2-O-alpha-mannosyl-6-phosphate-D-glycerate hydrolase (EC 3.2.1.170), encoded by GMKJHAEL_01549.
- H2O + D-Mannose 6-phosphate -> D-Mannose + Phosphate in the cytosol. Mannose 6-phosphate phosphatase, encoded by GMKJHAEL_00742 or GMKJHAEL_01304.
- ATP + D-Mannose -> ADP + H+ + D-Mannose 6-phosphate in the cytosol. Hexokinase (D-mannose:ATP) (EC 2.7.1.1, 2.7.1.7), encoded by GMKJHAEL_01757.
- D-Mannose 1-phosphate <-> D-Mannose 6-phosphate in the cytosol. Phosphomannomutase (EC 5.4.2.8), encoded by GMKJHAEL_01874.
- D-Mannonate -> 2-Dehydro-3-deoxy-D-gluconate + H2O in the cytosol. D-mannonate hydrolyase (EC 4.2.1.8), encoded by GMKJHAEL_00800.
- H2O + 2-Oxopent-4-enoate -> 4-Hydroxy-2-oxopentanoate in the cytosol. 2-oxopent-4-enoate hydratase (EC 4.2.1.80), no gene assigned.
- 4-Hydroxy-2-oxopentanoate -> Acetaldehyde + Pyruvate in the cytosol. 4-hydroxy-2-oxopentanoate aldolase (EC 4.1.2.n4, 4.1.3.39), no gene assigned.
- 2-Phosphoglycolate + H2O -> Glycolate + Phosphate in the cytosol. Phosphoglycolate phosphatase (EC 3.1.3.18), encoded by GMKJHAEL_00927 or GMKJHAEL_01518 or GMKJHAEL_02291.
- Glycolate + Ubiquinone-8 -> Glyoxylate + Ubiquinol-8 in the cytosol. Glycolate oxidase, encoded by GMKJHAEL_01245.
- Glycolate + Menaquinone 8 -> Glyoxylate + Menaquinol 8 in the cytosol. Glycolate oxidase, encoded by GMKJHAEL_01245.
- 2-Demethylmenaquinone 8 + Glycolate -> 2-Demethylmenaquinol 8 + Glyoxylate in the cytosol. Glycolate oxidase, encoded by GMKJHAEL_01245.
- Alpha-D-Ribose 1-phosphate <-> Alpha-D-Ribose 5-phosphate in the cytosol. Phosphopentomutase (EC 5.4.2.2, 5.4.2.7), encoded by GMKJHAEL_01640.
- H2O + Alpha-D-Ribose 5-phosphate -> Phosphate + D-Ribose in the cytosol. Ribose 5-phosphate phosphatase, encoded by GMKJHAEL_00742 or GMKJHAEL_01304 or GMKJHAEL_02019.
- ATP + D-Ribose -> ADP + H+ + Alpha-D-Ribose 5-phosphate in the cytosol. Ribokinase (EC 2.7.1.15), encoded by GMKJHAEL_00808.
- Phosphate + Propanoyl-CoA -> Coenzyme A + Propanoyl phosphate in the cytosol. Phosphate acetyltransferase (EC 2.3.1.222, 2.3.1.8), no gene assigned.
- ATP + Alpha-D-Ribose 1-phosphate -> ADP + H+ + D-Ribose 1,5-bisphosphate in the cytosol. Ribose 1-phosphokinase, no gene assigned.
- ATP + D-Ribose 1,5-bisphosphate -> ADP + 5-Phospho-alpha-D-ribose 1-diphosphate in the cytosol. Ribose-1,5-bisphosphokinase (EC 2.7.4.23), no gene assigned.
- H2O + Sucrose -> D-Fructose + D-Glucose in the cytosol. Sucrose hydrolyzing enzyme (EC 2.4.1.10, 2.4.1.4, 2.4.1.9, 3.2.1.10, 3.2.1.20, 3.2.1.26, 3.2.1.48), encoded by GMKJHAEL_00849 or GMKJHAEL_02107.
- H2O + Alpha,alpha'-Trehalose 6-phosphate -> D-Glucose 6-phosphate + D-Glucose in the cytosol. Trehalose-6-phosphate hydrolase (EC 3.2.1.122, 3.2.1.93), encoded by GMKJHAEL_00850 or GMKJHAEL_00852.
- D-Xylose <-> D-Xylulose in the cytosol. Xylose isomerase (EC 5.3.1.5), encoded by GMKJHAEL_01778.
- ATP + D-Xylulose -> ADP + H+ + D-Xylulose 5-phosphate in the cytosol. Xylulokinase (EC 2.7.1.17), encoded by GMKJHAEL_01777.